A KEGG organism pathway
Organism: Mycobacterium tuberculosis CCDC5079 (Prokaryotes > Bacteria > Actinomycetota > Mycobacterium)
Projected from a reference pathway through KEGG orthologs, so not all of it need apply to this organism.

[Reaction sequence 1 (genes listed for only part of it)]
Step 1: GTP => 2,5-Diamino-6-(5-phospho-D-ribosylamino)pyrimidin-4(3H)-one. GTP + 4 H2O <=> Formate + 2,5-Diamino-6-(5-phospho-D-ribosylamino)pyrimidin-4(3H)-one + 2 Orthophosphate (R00425, EC 3.5.4.25). Catalysed by 3,4-dihydroxy 2-butanone 4-phosphate synthase / GTP cyclohydrolase II: ribA1 (CFBS_2037), ribA2 (CFBS_1506).
Step 2: 2,5-Diamino-6-(5-phospho-D-ribosylamino)pyrimidin-4(3H)-one => 5-Amino-6-(5'-phosphoribosylamino)uracil. 2,5-Diamino-6-(5-phospho-D-ribosylamino)pyrimidin-4(3H)-one + H2O <=> 5-Amino-6-(5'-phosphoribosylamino)uracil + Ammonia (R03459, EC 3.5.4.26). Catalysed by diaminohydroxyphosphoribosylaminopyrimidine deaminase / 5-amino-6-(5-phosphoribosylamino)uracil reductase: ribG (CFBS_1500).
Step 3: 5-Amino-6-(5'-phosphoribosylamino)uracil => 5-Amino-6-(5'-phospho-D-ribitylamino)uracil. 5-Amino-6-(5'-phospho-D-ribitylamino)uracil + NADP+ <=> 5-Amino-6-(5'-phosphoribosylamino)uracil + NADPH + H+ (R03458, EC 1.1.1.193). Catalysed by diaminohydroxyphosphoribosylaminopyrimidine deaminase / 5-amino-6-(5-phosphoribosylamino)uracil reductase: ribG.
Step 4: 5-Amino-6-(5'-phospho-D-ribitylamino)uracil => 5-Amino-6-(1-D-ribitylamino)uracil. Reaction R07280. No gene is listed for this step.
Step 5: New starting compound: D-Ribulose 5-phosphate => L-3,4-Dihydroxybutan-2-one 4-phosphate. D-Ribulose 5-phosphate <=> L-3,4-Dihydroxybutan-2-one 4-phosphate + Formate (R07281, EC 4.1.99.12). Catalysed by 3,4-dihydroxy 2-butanone 4-phosphate synthase / GTP cyclohydrolase II: ribA1, ribA2.
Step 6: 5-Amino-6-(1-D-ribitylamino)uracil + L-3,4-Dihydroxybutan-2-one 4-phosphate => 6,7-Dimethyl-8-(D-ribityl)lumazine. 5-Amino-6-(1-D-ribitylamino)uracil + L-3,4-Dihydroxybutan-2-one 4-phosphate <=> 6,7-Dimethyl-8-(D-ribityl)lumazine + 2 H2O + Orthophosphate (R04457, EC 2.5.1.78). Catalysed by 6,7-dimethyl-8-ribityllumazine synthase: ribH (CFBS_1507).
Step 7: 6,7-Dimethyl-8-(D-ribityl)lumazine => Riboflavin. 2 6,7-Dimethyl-8-(D-ribityl)lumazine <=> Riboflavin + 5-Amino-6-(1-D-ribitylamino)uracil (R00066, EC 2.5.1.9). Catalysed by riboflavin synthase: ribC (CFBS_1503).
Step 8: Riboflavin => FMN. ATP + Riboflavin <=> ADP + FMN (R00549, EC 2.7.1.26). Catalysed by riboflavin kinase / FMN adenylyltransferase: ribF (CFBS_2943).
Step 9: FMN => FAD. ATP + FMN <=> Diphosphate + FAD (R00161, EC 2.7.7.2). Catalysed by riboflavin kinase / FMN adenylyltransferase: ribF.

[Further reactions]
Reduced FMN => Dimethylbenzimidazole. Reduced FMN + Oxygen <=> Dimethylbenzimidazole + D-Erythrose 4-phosphate + H2O (R09083, EC 1.13.11.79). Catalysed by 5,6-dimethylbenzimidazole synthase: CFBS_0323.

The pathway described above: Riboflavin metabolism - Mycobacterium tuberculosis CCDC5079
KEGG pathway mtur00740
Class: Metabolism > Metabolism of cofactors and vitamins
